888060.3 (emmamglass/ProbioticsAndWomensHealth): Selenocompound metabolism
Organism: Centipeda periodontii DSM 2778
9 reactions and 23 genes.
The model file names no subsystems; reactions are grouped by the subsystem or pathway that their identifiers have in BiGG, VMH, KEGG or MetaCyc, so a group may be only a fragment of its pathway.
Gene identifiers with a prefix, such as pgb:H744_2c0011, appear to be sequence matches in KEGG and can belong to other species.

- Selenate + ATP <-> Adenylylselenate + PPi in the cytosol. ATP:selenate adenylyltransferase (EC 2.7.7.4), encoded by pgb:H744_2c0011 or gao:A2G06_08380 or gpo:GPOL_c14190 or nio:NITINOP_1277 or ard:AXF14_08525 or brk:CWS35_01960.
- Selenocysteine + O-Phosphorylhomoserine <-> Selenocystathionine + Phosphate in the cytosol. O-phosphorylhomoserine phosphate-lyase (adding selenocysteine) (EC 2.5.1.48), encoded by selt:BCS37_01685.
- H2O + Selenocystathionine <-> NH3 + Pyruvate + Selenohomocysteine in the cytosol. Selenocystathionine L-homocysteine-lyase (deaminating) (EC 4.4.1.8), encoded by selt:BCS37_01680.
- 5-Methyltetrahydropteroyltri-L-glutamate + Selenohomocysteine <-> Tetrahydropteroyltri-L-glutamate + Selenomethionine in the cytosol. 5-methyltetrahydropteroyltri-L-glutamate:L-selenohomocysteine Se-methyltransferase (EC 2.1.1.13, 2.1.1.14), encoded by eel:EUBELI_01383 or selt:BCS37_07890 or rbp:B6259_03520.
- Selenomethionine + H2O <-> Methaneselenol + NH3 + 2-Oxobutyrate in the cytosol. Selenomethionine methanethiol-lyase (deaminating) (EC 4.4.1.1, 4.4.1.11), encoded by ppun:PP4_08180.
- Methylselenic acid + 2 NADPH + 3 H+ <-> Methaneselenol + 2 H2O + 2 NADP in the cytosol. methaneselenol:NADP+ oxidoreductase (EC 1.8.1.9), encoded by nmk:CHR53_22180 or selt:BCS37_07370 or elm:ELI_0642 or mauu:NCTC10437_02579 or selt:BCS37_07655 or nou:Natoc_1353 or selt:BCS37_09760 or psim:KR76_26690.
- Selenite + 3 NADPH + 4 H+ <-> Selenide + 3 H2O + 3 NADP in the cytosol. Hydrogen selenide:NADP+ oxidoreductase (EC 1.8.1.-, 1.8.1.9), encoded by nmk:CHR53_22180 or selt:BCS37_07370 or elm:ELI_0642 or mauu:NCTC10437_02579 or selt:BCS37_07655 or nou:Natoc_1353 or selt:BCS37_09760 or psim:KR76_26690.
- H2O + ATP + Selenide <-> Selenophosphate + Phosphate + AMP + H+ in the cytosol. Selenide,Water Dikinase (EC 2.7.9.3), encoded by mlq:ASQ50_01170 or bmed:GYM46_14115.
- L-Seryl-tRNA(Sec) + Selenophosphate <-> L-Selenocysteinyl-tRNA(Sec) + Phosphate + 2 H+ in the cytosol. Selenocysteine synthase (EC 2.9.1.1), encoded by bcl:ABC1413.

Genes: pgb:H744_2c0011, gao:A2G06_08380, gpo:GPOL_c14190, nio:NITINOP_1277, ard:AXF14_08525, brk:CWS35_01960, eel:EUBELI_01383, selt:BCS37_07890, rbp:B6259_03520, selt:BCS37_01685, nmk:CHR53_22180, selt:BCS37_07370, elm:ELI_0642, mauu:NCTC10437_02579, selt:BCS37_07655, nou:Natoc_1353, selt:BCS37_09760, psim:KR76_26690, mlq:ASQ50_01170, bmed:GYM46_14115, bcl:ABC1413, selt:BCS37_01680, ppun:PP4_08180